Vitamin B6 metabolism in Phocaeicola plebeius DSM 17135
Subsystem of Bacteroides_plebeius_DSM_17135_SEED_model (LuisSoares/MMinte), a genome-scale metabolic model of Phocaeicola plebeius DSM 17135. It holds 11 reactions and 7 genes.
The model file names no subsystems; reactions are grouped by the subsystem or pathway that their identifiers have in BiGG, VMH, KEGG or MetaCyc, so a group may be only a fragment of its pathway.

reaction | equation | compartment | EC | gene rule | PMID
rxn01331_c0: D-erythrose 4-phosphate:NAD+ oxidoreductase | H2O + NAD + D-Erythrose4-phosphate -> NADH + 2 H+ + 4-Phosphoerythronate | cytosol_0 | 1.2.1.72 | fig|484018.6.peg.2490 | -
rxn02939_c0: 4-phospho-D-erythronate:NAD+ 2-oxidoreductase | NAD + 4-Phosphoerythronate <-> NADH + H+ + 2-Oxo-3-hydroxy-4-phosphobutanoate | cytosol_0 | 1.1.1.290 | fig|484018.6.peg.1547 | -
rxn03445_c0: O-Phospho-4-hydroxy-L-threonine:2-oxoglutarate aminotransferase | 2-Oxoglutarate + 4-(Phosphonooxy)-threonine <-> L-Glutamate + 2-Oxo-3-hydroxy-4-phosphobutanoate | cytosol_0 | 2.6.1.52 | fig|484018.6.peg.3142 | -
rxn03951_c0: NAD-dependent threonine 4-phosphate dehydrogenase | NAD + 4-(Phosphonooxy)-threonine <-> NADH + H+ + 2-Amino-3-oxo-4-phosphonooxybutyrate | cytosol_0 | 1.1.1.262 | fig|484018.6.peg.2063 or fig|484018.6.peg.2063 | -
rxn05116_c0: rxn05116 | H+ + 2-Amino-3-oxo-4-phosphonooxybutyrate -> CO2 + 3-Amino-2-oxopropyl phosphate | cytosol_0 | - | fig|484018.6.peg.2063 | -
rxn04070_c0: pyridoxine 5'-phosphate synthase | 1-deoxy-D-xylulose5-phosphate + 3-Amino-2-oxopropyl phosphate -> 2 H2O + Phosphate + H+ + Pyridoxine phosphate | cytosol_0 | 2.6.99.2 | fig|484018.6.peg.3408 | -
rxn01396_c0: ATP pyridoxine 5 phosphotransferase | ATP + Pyridoxol <-> ADP + H+ + Pyridoxine phosphate | cytosol_0 | 2.7.1.-, 2.7.1.35 | fig|484018.6.peg.3136 | -
rxn03446_c0: O-Phospho-4-hydroxy-L-threonine phospho-lyase (adding water) | H2O + 4-(Phosphonooxy)-threonine -> Phosphate + 4-Hydroxy-L-threonine | cytosol_0 | 4.2.3.1 | fig|484018.6.peg.2564 | -
rxn01807_c0: ATP:pyridoxal 5'-phosphotransferase | ATP + PM <-> ADP + H+ + Pyridoxamine phosphate | cytosol_0 | 2.7.1.35 | fig|484018.6.peg.3136 | -
rxn01252_c0: Pyridoxine:oxygen oxidoreductase (deaminating) | Pyridoxol + O2 -> Pyridoxal + H2O2 | cytosol_0 | 1.1.3.12, 1.4.3.5 | unknown gene | -
rxn00124_c0: ATP:pyridoxal 5'-phosphotransferase | ATP + Pyridoxal <-> ADP + Pyridoxal phosphate + H+ | cytosol_0 | 2.7.1.35 | fig|484018.6.peg.3136 | -